One subsystem of 1124_or_mb1_mdr_rdr_dp_mb2_lib_bz_fix (JorgeAEP/JorgeEspejel_MasterThesis), a genome-scale metabolic model of an organism or community that the file does not name: 3 reactions and 2 genes.
The model file names no subsystems; reactions are grouped by the subsystem or pathway that their identifiers have in BiGG, VMH, KEGG or MetaCyc, so a group may be only a fragment of its pathway.

1. Pyridoxamine-pyruvic transaminase
   Pyridoxamine + Pyruvate <=> L-Alanine + Pyridoxal  (cytosol)

2. Pyridoxine:NADP+ 4-oxidoreductase, EC 1.1.1.65
   H+ + Nicotinamide adenine dinucleotide phosphate - reduced + Pyridoxal => Nicotinamide adenine dinucleotide phosphate + Pyridoxine  (cytosol)
   Genes: NDLJNA_04672

3. Pyridoxine oxidase, EC 1.1.3.12, 1.4.3.5
   O2 + Pyridoxine => Hydrogen peroxide + Pyridoxal  (cytosol)
   Genes: NDLJNA_03848

Genes: NDLJNA_03848, NDLJNA_04672

Subsystem: Vitamin B6 metabolism